Marvinbryantia formatexigens I-52, DSM 14469 (opencobra/cobratoolbox): Glycine, serine, alanine, and threonine metabolism
Organism: Marvinbryantia formatexigens
17 reactions and 17 genes.

1. aspartate kinase, irreversible (ASPKi)
   L-aspartate(1-) + ATP → 4-Phospho-L-aspartate + ADP  (cytosol)
   Genes: 478749.5.peg.1148

2. aspartate-semialdehyde dehydrogenase (ASAD), EC 1.2.1.11
   L-Aspartate 4-semialdehyde + NADP+ + phosphate ⇌ 4-Phospho-L-aspartate + H+ + NADPH  (cytosol)
   Genes: 478749.5.peg.1768

3. Choline sulfate sulfohydrolase (CHOLSH), EC 3.1.6.6
   Choline sulfate + H2O → Choline + H+ + sulfate  (cytosol)
   Genes: 478749.5.peg.3020 or 478749.5.peg.553 or 478749.5.peg.748

4. glycine cleavage complex (GCCb), EC 2.1.2.10
   S-Aminomethyldihydrolipoylprotein + 5,6,7,8-Tetrahydrofolate → Dihydrolipolprotein + 5,10-Methylenetetrahydrofolate + Ammonium  (cytosol)
   Genes: 478749.5.peg.956

5. Glycine Hydroxymethyltransferase, Reversible (GHMT2r), EC 2.1.2.1
   L-serine + 5,6,7,8-Tetrahydrofolate ⇌ Glycine + H2O + 5,10-Methylenetetrahydrofolate  (cytosol)
   Genes: 478749.5.peg.3809

6. Threonine Aldolase (THRAr)
   L-threonine ⇌ acetaldehyde + Glycine  (cytosol)
   Genes: 478749.5.peg.1509

7. homoserine dehydrogenase (NADH) (HSDx)
   L-homoserine + NAD+ ⇌ L-Aspartate 4-semialdehyde + H+ + NADH  (cytosol)
   Genes: 478749.5.peg.3151 or 478749.5.peg.3175

8. homoserine dehydrogenase (NADPH) (HSDy), EC 1.1.1.3
   L-homoserine + NADP+ ⇌ L-Aspartate 4-semialdehyde + H+ + NADPH  (cytosol)
   Genes: 478749.5.peg.3151 or 478749.5.peg.3175

9. homoserine kinase (HSK), EC 2.7.1.39
   ATP + L-homoserine → ADP + H+ + O-phosphonato-L-homoserine(2-)  (cytosol)
   Genes: 478749.5.peg.3150 or 478749.5.peg.3415

10. Threonine Synthase (THRS), EC 4.2.3.1
   H2O + O-phosphonato-L-homoserine(2-) → phosphate + L-threonine  (cytosol)
   Genes: 478749.5.peg.3240

11. L-threonine dehydrogenase (THRD), EC 1.1.1.103
   NAD+ + L-threonine → L-2-amino-3-oxobutanoic acid + H+ + NADH  (cytosol)

12. L-2-amino-3-oxobutanoate decarboxylation (spontaneous) (AOBUTDs), EC 1.1.1.381
   L-2-amino-3-oxobutanoic acid + H+ → ammonioacetone + CO2  (cytosol)

13. aminopropanol dehydrogenase (APPLDH)
   ammonioacetone + H+ + NADH → 1-Aminopropan-2-ol + NAD+  (cytosol)

14. L-Threonine Deaminase (THRD_L), EC 4.3.1.19
   L-threonine → 2-Oxobutanoate + Ammonium  (cytosol)
   Genes: 478749.5.peg.1227

15. 3-Phospho-D-glycerateNAD+ 2-oxidoreductase (PGCDr)
   3-Phospho-D-glycerate + NAD+ ⇌ 3-phosphonatooxypyruvate(3-) + H+ + NADH  (cytosol)
   Genes: 478749.5.peg.1845 or 478749.5.peg.39

16. Phosphoserine Transaminase (PSERT), EC 2.6.1.52
   3-phosphonatooxypyruvate(3-) + L-glutamate(1-) → 2-Oxoglutarate + O-Phospho-L-serine  (cytosol)
   Genes: 478749.5.peg.1844

17. Phosphoserine Phosphatase (L-Serine) (PSP_L), EC 3.1.3.3
   H2O + O-Phospho-L-serine → phosphate + L-serine  (cytosol)